Cardiolipin Biosynthesis CL(13:0/i-13:0/16:0/17:0) (SMP0624325)

Organism: Rattus norvegicus
Category: Metabolite Pathway / Metabolic
Propagated by homology from SMP0197033

Summary:
Cardiolipin (CL) is an important component of the inner mitochondrial membrane where it constitutes about 20% of the total lipid composition. It is essential for the optimal function of numerous enzymes that are involved in mitochondrial energy metabolism (Wikipedia). Cardiolipin biosynthesis occurs mainly in the mitochondria, but there also exists an alternative synthesis route for CDP-diacylglycerol that takes place in the endoplasmic reticulum. This second route may supplement this pathway. All membrane-localized enzymes are coloured dark green in the image. First, dihydroxyacetone phosphate (or glycerone phosphate) from glycolysis is used by the cytosolic enzyme glycerol-3-phosphate dehydrogenase [NAD(+)] to synthesize sn-glycerol 3-phosphate. Second, the mitochondrial outer membrane enzyme glycerol-3-phosphate acyltransferase esterifies an acyl-group to the sn-1 position of sn-glycerol 3-phosphate to form 1-acyl-sn-glycerol 3-phosphate (lysophosphatidic acid or LPA). Third, the enzyme 1-acyl-sn-glycerol-3-phosphate acyltransferase converts LPA into phosphatidic acid (PA or 1,2-diacyl-sn-glycerol 3-phosphate) by esterifying an acyl-group to the sn-2 position of the glycerol backbone. PA is then transferred to the inner mitochondrial membrane to continue cardiolipin synthesis. Fourth, magnesium-dependent phosphatidate cytidylyltransferase catalyzes the conversion of PA into CDP-diacylglycerol. Fifth, CDP-diacylglycerol--glycerol-3-phosphate 3-phosphatidyltransferase synthesizes phosphatidylglycerophosphate (PGP). Sixth, phosphatidylglycerophosphatase and protein-tyrosine phosphatase dephosphorylates PGP to form phosphatidylglycerol (PG). Last, cardiolipin synthase catalyzes the synthesis of cardiolipin by transferring a phosphatidyl group from a second CDP-diacylglycerol to PG. It requires a divalent metal cation cofactor.

References:
PMID 15057822, PMID 22673903, PMID 15489334, PMID 15632090